One subsystem of AGORA2 Lactobacillus paracasei subsp paracasei Lpp225, a genome-scale metabolic model of Lactobacillus paracasei subsp paracasei Lpp225, version 2.01: 11 reactions and 18 genes.
Reactions are grouped by the subsystem they have in other AGORA2 strains.

1. Amide hydrolase
   Amide + H2O <-> R total + Ammonium  (cytoplasm)
   Genes: WP_016388278.1 or LPP225_RS09955 or LPP225_RS03350 or WP_003566065.1 or WP_003574685.1 or WP_016387848.1 or WP_003583296.1

2. D-Glyceraldehyde 3-phosphate phosphatase
   L-arginine + Glyceraldehyde 3-phosphate <-> H+ + L-N2-(2-Carboxyethyl)arginine + phosphate  (cytoplasm)
   Genes: LPP225_RS11885 or WP_016380627.1

3. Carboxylic Acid Dissociation, EC 4.2.1.1
   CO2 + H2O <-> H+ + Bicarbonate  (cytoplasm)
   Genes: WP_003573881.1 or LPP225_RS02200

4. Peptidylproline Cis-Trans-Isomerase, EC 5.2.1.8
   Peptidylproline-(Omega=0) <-> Peptidylproline-(Omega=180)  (cytoplasm)
   Genes: WP_003565921.1

5. alcohol:NAD+ oxidoreductase
   2-Hydroxymethylnaphthalene + NAD+ <-> 2-Naphthaldehyde + H+ + NADH  (cytoplasm)
   Genes: LPP225_RS02000 or LPP225_RS05895 or LPP225_RS09200 or WP_003574031.1

6. alcohol:NAD+ oxidoreductase
   1-Hydroxymethylnaphthalene + NAD+ <-> 1-Naphthaldehyde + H+ + NADH  (cytoplasm)
   Genes: LPP225_RS02000 or LPP225_RS09200 or WP_003574031.1 or LPP225_RS05895

7. primary_alcohol:NAD+ oxidoreductase
   Primary alcohol + NAD+ <-> Aldehyde + H+ + NADH  (cytoplasm)
   Genes: LPP225_RS05895 or WP_003574031.1 or LPP225_RS09200 or LPP225_RS02000

8. Peroxidase (Multiple Substrates), EC 1.11.1.21, 1.11.1.6, 1.11.1.7
   Hydrogen peroxide + methanol -> formaldehyde + 2 H2O  (cytoplasm)
   Genes: WP_003563657.1

9. Secondary_alcohol:NAD+ oxidoreductase
   Secondary alcohol + NAD+ <-> H+ + Ketone + NADH  (cytoplasm)
   Genes: LPP225_RS02000 or LPP225_RS09200 or WP_003574031.1 or LPP225_RS05895

10. CTP:D-Tagatose 6-Phosphate 1-Phosphotransferase
   D-tagatofuranose 6-phosphate(2-) + CTP <-> D-tagatofuranose 1,6-bisphosphate(4-) + CDP + H+  (cytoplasm)
   Genes: LPP225_RS12075

11. ITP:D-Tagatose 6-Phosphate 1-Phosphotransferase
   D-tagatofuranose 6-phosphate(2-) + ITP(3-) <-> D-tagatofuranose 1,6-bisphosphate(4-) + H+ + IDP(3-)  (cytoplasm)
   Genes: LPP225_RS12075

Subsystem: Miscellaneous